One subsystem of blankName (saracardoso/Metabolic_Models), a genome-scale metabolic model of Homo sapiens: 32 reactions and 31 genes.

1. MAR03986
   2 chitin-component + H2O → chitobiose  (extracellular)
   Genes: CHIT1 or CHIA
   Evidence: PMID 17267599 Closed in the default model.

2. MAR03988, EC 3.2.1.52
   chitobiose + H2O → 2 N-acetylglucosamine  (lysosome)
   Genes: HEXB or HEXD or HEXA
   Evidence: PMID 10481922, 2423070, 6219664, 758959

3. MAR04124, EC 4.1.1.35
   H+ + UDP-glucuronate → CO2 + UDP-xylose  (endoplasmic reticulum)
   Genes: UXS1
   Evidence: PMID 11877387

4. MAR04494, EC 2.7.1.1
   ATP + glucosamine → ADP + glucosamine-6-phosphate + H+  (cytosol)
   Genes: GCK or HKDC1 or HK1 or HK2 or HK3
   Evidence: PMID 16906315, 7061426, 7150652, 8717435 Closed in the default model.

5. MAR04299, EC 3.5.99.6
   glucosamine-6-phosphate + H2O → fructose-6-phosphate + H+ + NH3  (cytosol)
   Genes: GNPDA1 or GNPDA2
   Evidence: PMID 10481053, 12965206, 14484386, 7577655

6. MAR04300, EC 2.6.1.16
   fructose-6-phosphate + glutamine → glucosamine-6-phosphate + glutamate  (cytosol)
   Genes: GFPT2 or GFPT1
   Evidence: PMID 10806197, 1247594 Closed in the default model.

7. MAR04628, EC 2.3.1.4
   acetyl-CoA + glucosamine-6-phosphate → CoA + H+ + N-acetylglucosamine-6-phosphate  (cytosol)
   Genes: GNPNAT1
   Evidence: PMID 10777580, 13428743, 2390284

8. MAR04629, EC 3.5.1.25
   H2O + N-acetylglucosamine-6-phosphate → acetate + glucosamine-6-phosphate  (cytosol)
   Genes: AMDHD2 or CEMP1

9. MAR04631, EC 5.4.2.3
   N-acetylglucosamine-6-phosphate → N-acetylglucosamine-1-phosphate  (cytosol)
   Genes: PGM3
   Evidence: PMID 11004509, 1149741

10. MAR04158, EC 2.7.7.23
   H+ + N-acetylglucosamine-1-phosphate + UTP → PPi + UDP-N-acetylglucosamine  (cytosol)
   Genes: UAP1 or UAP1L1
   Evidence: PMID 6303311

11. MAR04159, EC 5.1.3.7
   UDP-N-acetyl-D-galactosamine ⇌ UDP-N-acetylglucosamine  (cytosol)
   Genes: GALE
   Evidence: PMID 11841944, 2820646, 656081

12. MAR04526, EC 5.1.3.14
   H2O + UDP-N-acetylglucosamine → H+ + N-acetyl-D-mannosamine + UDP  (cytosol)
   Genes: GNE
   Evidence: PMID 10431835, 15748884, 3740419, 4337336, 5063602, 5417402, 9305887, 9305888 Closed in the default model.

13. MAR04527, EC 5.1.3.8
   N-acetyl-D-mannosamine ⇌ N-acetylglucosamine  (cytosol)
   Genes: RENBP
   Evidence: PMID 10502668, 11098137, 3977862, 3995085, 6303311, 9990133

14. MAR04524, EC 2.7.1.59
   ATP + N-acetylglucosamine → ADP + H+ + N-acetylglucosamine-6-phosphate  (cytosol)
   Genes: NAGK
   Evidence: PMID 10824116, 9523722

15. MAR04528, EC 2.7.1.60
   ATP + N-acetyl-D-mannosamine → ADP + H+ + N-acetylmannosamine-6-phosphate  (cytosol)
   Genes: GNE
   Evidence: PMID 10431835, 6303311

16. MAR04529, EC 2.5.1.56, 2.5.1.57
   H2O + N-acetylmannosamine-6-phosphate + PEP → N-acetylneuraminate-9-phosphate + Pi  (cytosol)
   Genes: NANS
   Evidence: PMID 10749855, 11886839, 3977862, 6093772

17. MAR04530, EC 3.1.3.29
   H2O + N-acetylneuraminate-9-phosphate → N-acetylneuraminate + Pi  (cytosol)
   Genes: NANP
   Evidence: PMID 16237198, 6093772, 6651781

18. MAR04531, EC 1.14.18.2
   H+ + N-acetylneuraminate + NADH + O2 → H2O + NAD+ + neungc  (cytosol)
   Evidence: PMID 11522391, 12192086

19. MAR04532, EC 2.7.7.43
   CMP-neuNGc + PPi ⇌ CTP + neungc  (cytosol)
   Genes: CMAS
   Evidence: PMID 1577759, 422125, 4288894, 4803836, 9689047

20. MAR08377, EC 2.7.7.43
   CTP + N-acetylneuraminate → CMP-N-acetylneuraminate + PPi  (cytosol)
   Genes: CMAS

21. MAR08373
   N-acetyl-D-mannosamine + pyruvate ⇌ N-acetylneuraminate  (cytosol)
   Genes: NPL

22. MAR04525, EC 5.1.3.14
   H2O + UDP-N-acetylglucosamine → H+ + N-acetyl-D-mannosamine + UDP  (endoplasmic reticulum)
   Genes: GNE
   Evidence: PMID 10431835, 15748884, 3740419, 4337336, 5063602, 5417402, 9305887, 9305888 Closed in the default model.

23. MAR04533, EC 1.14.18.2
   CMP-neuNGc + H2O + NAD+ → CMP-N-acetylneuraminate + H+ + NADH + O2  (cytosol)
   Evidence: PMID 11211935, 2249689, 8112313 Closed in the default model.

24. MAR04534, EC 1.14.18.2
   CMP-neuNGc + H2O + NADP+ → CMP-N-acetylneuraminate + H+ + NADPH + O2  (cytosol)
   Evidence: PMID 10052592, 1964451, 2249689

25. MAR04536, EC 2.7.7.43
   CMP-N-acetylneuraminate + PPi ⇌ CTP + N-acetylneuraminate  (nucleus)
   Genes: CMAS
   Evidence: PMID 6084482, 9689047

26. MAR08366
   ATP + N-acetylgalactosamine → ADP + H+ + N-acetylgalactosamine-1-phosphate  (cytosol)

27. MAR08368
   H+ + N-acetylgalactosamine-1-phosphate + UTP → PPi + UDP-N-acetyl-D-galactosamine  (cytosol)

28. MAR08367
   ITP + N-acetylgalactosamine → H+ + IDP + N-acetylgalactosamine-1-phosphate  (cytosol) Closed in the default model.

29. MAR08371
   H2O + mannose-6-phosphate + PEP → 3-deoxy-D-glycero-D-galacto-2-nonulosonic acid-9-phosphate + Pi  (cytosol)
   Genes: NANS

30. MAR08372
   3-deoxy-D-glycero-D-galacto-2-nonulosonic acid-9-phosphate + H2O → 3-deoxy-D-glycero-D-galacto-2-nonulosonic acid + Pi  (cytosol)

31. MAR08375, EC 3.2.1.14
   chitin-component + H2O → N-acetylglucosamine  (cytosol)
   Genes: MANSC1 or CHI3L1 or CHIT1 or CHIA Closed in the default model.

32. MAR08376, EC 3.2.1.14
   chitin-component + H2O → N-acetylglucosamine  (extracellular)
   Genes: CHIA Closed in the default model.

Genes: CHIT1, CHIA, HEXB, HEXD, HEXA, UXS1, UAP1, UAP1L1, GALE, GNPDA1, GNPDA2, GFPT2, GFPT1, GCK, HKDC1, HK1, HK2, HK3, NAGK, GNE, RENBP, NANS, NANP, CMAS, GNPNAT1, AMDHD2, CEMP1, PGM3, NPL, MANSC1, CHI3L1

Subsystem: Amino sugar and nucleotide sugar metabolism